AGORA 1.03 Bacillus vallismortis DV1-F-3: Cholesterol metabolism
Organism: Bacillus vallismortis DV1-F-3
4 reactions and 5 genes.

1. Dimethylallyltranstransferase, EC 2.5.1.1
   Dimethylallyl diphosphate + Isopentenyl diphosphate → Geranyl diphosphate + Diphosphate  (cytosol)
   Genes: unknown genes and g.23549.CDS.95 and unknown gene

2. Geranyltranstransferase, EC 2.5.1.10
   Geranyl diphosphate + Isopentenyl diphosphate → Farnesyl diphosphate + Diphosphate  (cytosol)
   Genes: unknown genes and g.23549.CDS.95) or g.23549.CDS.95

3. Farnesyltranstransferase, EC 2.5.1.29
   Farnesyl diphosphate + Isopentenyl diphosphate → 2-trans,6-trans,10-trans-geranylgeranyl diphosphate(3-) + Diphosphate  (cytosol)
   Genes: g.23549.CDS.3408 or g.23549.CDS.3052 or g.23549.CDS.1516

4. Farnesyltranstransferase (Trans, Trans, Cis-Geranylgeranyl Diphosphate-Generating), EC 2.5.1.-
   Farnesyl diphosphate + Isopentenyl diphosphate → Diphosphate + trans,trans,cis-Geranylgeranyl diphosphate  (cytosol)
   Genes: g.23549.CDS.44

Genes: g.23549.CDS.95, g.23549.CDS.3408, g.23549.CDS.3052, g.23549.CDS.1516, g.23549.CDS.44